One subsystem of FNED7-bin-1_model_KBase_model (celawson87/reverseEcology), a genome-scale metabolic model of an organism or community that the file does not name: 6 reactions and 7 genes.
The model file names no subsystems; reactions are grouped by the subsystem or pathway that their identifiers have in BiGG, VMH, KEGG or MetaCyc, so a group may be only a fragment of its pathway.

reaction | equation | compartment | EC | gene rule | PMID
L-Tyrosine:2-oxoglutarate aminotransferase | 2-Oxoglutarate + L-Tyrosine <=> L-Glutamate + p-hydroxyphenylpyruvate | cytosol_0 | 2.6.1.1, 2.6.1.5, 2.6.1.57 | ((FNED7-bin-1.genome.CDS.1741)) or ((FNED7-bin-1.genome.CDS.2647)) | -
Chorismate hydroxymutase | Chorismate <=> Isochorismate | cytosol_0 | 5.4.4.2, 5.4.99.6 | ((FNED7-bin-1.genome.CDS.1807)) or ((FNED7-bin-1.genome.CDS.1807)) or ((FNED7-bin-1.genome.CDS.1807)) | -
2 succinyl 5 enolpyruvyl 6 hydroxy 3 cyclohexene 1 carboxylate synthase | 2-Oxoglutarate + H+ + Isochorismate => CO2 + 2-Succinyl-5-enolpyruvyl-6-hydroxy-3-cyclohexene-1-carboxylate | cytosol_0 | 2.2.1.9 | FNED7-bin-1.genome.CDS.1808 | -
1R 6R 6 hydroxy 2 succinylcyclohexa 2 4 diene 1 carboxylate hydrolyase 2 succinylbenzoate forming | SHCHC => H2O + Succinylbenzoate | cytosol_0 | 4.2.1.113 | FNED7-bin-1.genome.CDS.1809 | -
O-Succinylbenzoate:CoA ligase (AMP-forming) | ATP + CoA + Succinylbenzoate => PPi + AMP + H+ + Succinylbenzoyl-CoA | cytosol_0 | 6.2.1.26 | FNED7-bin-1.genome.CDS.1811 | -
4 2 carboxyphenyl 4 oxobutanoyl CoA dehydratase cyclizing | H+ + Succinylbenzoyl-CoA => H2O + 1,4-Dihydroxy-2-naphthoyl-CoA | cytosol_0 | 4.1.3.36 | FNED7-bin-1.genome.CDS.1810 | -

Subsystem: Ubiquinone and other terpenoid-quinone biosynthesis